Transport [erm, gm] in Saccharomyces cerevisiae S288C
Subsystem of The Consensus Genome-Scale Metabolic Model of Yeast (hongzhonglu/digital_cell_course), a genome-scale metabolic model of Saccharomyces cerevisiae S288C. It holds 24 reactions.

- diglyceride (1-16:0, 2-16:1) [endoplasmic reticulum membrane] <=> diglyceride (1-16:0, 2-16:1) [Golgi membrane]. diglyceride (1-16:0, 2-16:1) transport, ER membrane-Golgi membrane, no gene assigned.
- diglyceride (1-16:1, 2-16:1) [endoplasmic reticulum membrane] <=> diglyceride (1-16:1, 2-16:1) [Golgi membrane]. diglyceride (1-16:1, 2-16:1) transport, ER membrane-Golgi membrane, no gene assigned.
- diglyceride (1-18:0, 2-16:1) [endoplasmic reticulum membrane] <=> diglyceride (1-18:0, 2-16:1) [Golgi membrane]. diglyceride (1-18:0, 2-16:1) transport, ER membrane-Golgi membrane, no gene assigned.
- diglyceride (1-18:1, 2-16:1) [endoplasmic reticulum membrane] <=> diglyceride (1-18:1, 2-16:1) [Golgi membrane]. diglyceride (1-18:1, 2-16:1) transport, ER membrane-Golgi membrane, no gene assigned.
- diglyceride (1-16:0, 2-18:1) [endoplasmic reticulum membrane] <=> diglyceride (1-16:0, 2-18:1) [Golgi membrane]. diglyceride (1-16:0, 2-18:1) transport, ER membrane-Golgi membrane, no gene assigned.
- diglyceride (1-16:1, 2-18:1) [endoplasmic reticulum membrane] <=> diglyceride (1-16:1, 2-18:1) [Golgi membrane]. diglyceride (1-16:1, 2-18:1) transport, ER membrane-Golgi membrane, no gene assigned.
- diglyceride (1-18:0, 2-18:1) [endoplasmic reticulum membrane] <=> diglyceride (1-18:0, 2-18:1) [Golgi membrane]. diglyceride (1-18:0, 2-18:1) transport, ER membrane-Golgi membrane, no gene assigned.
- diglyceride (1-18:1, 2-18:1) [endoplasmic reticulum membrane] <=> diglyceride (1-18:1, 2-18:1) [Golgi membrane]. diglyceride (1-18:1, 2-18:1) transport, ER membrane-Golgi membrane, no gene assigned.
- phosphatidate (1-16:0, 2-16:1) [endoplasmic reticulum membrane] <=> phosphatidate (1-16:0, 2-16:1) [Golgi membrane]. phosphatidate (1-16:0, 2-16:1) transport, ER membrane-Golgi membrane, no gene assigned.
- phosphatidate (1-16:1, 2-16:1) [endoplasmic reticulum membrane] <=> phosphatidate (1-16:1, 2-16:1) [Golgi membrane]. phosphatidate (1-16:1, 2-16:1) transport, ER membrane-Golgi membrane, no gene assigned.
- phosphatidate (1-18:0, 2-16:1) [endoplasmic reticulum membrane] <=> phosphatidate (1-18:0, 2-16:1) [Golgi membrane]. phosphatidate (1-18:0, 2-16:1) transport, ER membrane-Golgi membrane, no gene assigned.
- phosphatidate (1-18:1, 2-16:1) [endoplasmic reticulum membrane] <=> phosphatidate (1-18:1, 2-16:1) [Golgi membrane]. phosphatidate (1-18:1, 2-16:1) transport, ER membrane-Golgi membrane, no gene assigned.
- phosphatidate (1-16:0, 2-18:1) [endoplasmic reticulum membrane] <=> phosphatidate (1-16:0, 2-18:1) [Golgi membrane]. phosphatidate (1-16:0, 2-18:1) transport, ER membrane-Golgi membrane, no gene assigned.
- phosphatidate (1-16:1, 2-18:1) [endoplasmic reticulum membrane] <=> phosphatidate (1-16:1, 2-18:1) [Golgi membrane]. phosphatidate (1-16:1, 2-18:1) transport, ER membrane-Golgi membrane, no gene assigned.
- phosphatidate (1-18:0, 2-18:1) [endoplasmic reticulum membrane] <=> phosphatidate (1-18:0, 2-18:1) [Golgi membrane]. phosphatidate (1-18:0, 2-18:1) transport, ER membrane-Golgi membrane, no gene assigned.
- phosphatidate (1-18:1, 2-18:1) [endoplasmic reticulum membrane] <=> phosphatidate (1-18:1, 2-18:1) [Golgi membrane]. phosphatidate (1-18:1, 2-18:1) transport, ER membrane-Golgi membrane, no gene assigned.
- 1-phosphatidyl-1D-myo-inositol (1-16:0, 2-16:1) [endoplasmic reticulum membrane] <=> 1-phosphatidyl-1D-myo-inositol (1-16:0, 2-16:1) [Golgi membrane]. 1-phosphatidyl-1D-myo-inositol (1-16:0, 2-16:1) transport, ER membrane-Golgi membrane, no gene assigned.
- 1-phosphatidyl-1D-myo-inositol (1-16:1, 2-16:1) [endoplasmic reticulum membrane] <=> 1-phosphatidyl-1D-myo-inositol (1-16:1, 2-16:1) [Golgi membrane]. 1-phosphatidyl-1D-myo-inositol (1-16:1, 2-16:1) transport, ER membrane-Golgi membrane, no gene assigned.
- 1-phosphatidyl-1D-myo-inositol (1-18:0, 2-16:1) [endoplasmic reticulum membrane] <=> 1-phosphatidyl-1D-myo-inositol (1-18:0, 2-16:1) [Golgi membrane]. 1-phosphatidyl-1D-myo-inositol (1-18:0, 2-16:1) transport, ER membrane-Golgi membrane, no gene assigned.
- 1-phosphatidyl-1D-myo-inositol (1-18:1, 2-16:1) [endoplasmic reticulum membrane] <=> 1-phosphatidyl-1D-myo-inositol (1-18:1, 2-16:1) [Golgi membrane]. 1-phosphatidyl-1D-myo-inositol (1-18:1, 2-16:1) transport, ER membrane-Golgi membrane, no gene assigned.
- 1-phosphatidyl-1D-myo-inositol (1-16:0, 2-18:1) [endoplasmic reticulum membrane] <=> 1-phosphatidyl-1D-myo-inositol (1-16:0, 2-18:1) [Golgi membrane]. 1-phosphatidyl-1D-myo-inositol (1-16:0, 2-18:1) transport, ER membrane-Golgi membrane, no gene assigned.
- 1-phosphatidyl-1D-myo-inositol (1-16:1, 2-18:1) [endoplasmic reticulum membrane] <=> 1-phosphatidyl-1D-myo-inositol (1-16:1, 2-18:1) [Golgi membrane]. 1-phosphatidyl-1D-myo-inositol (1-16:1, 2-18:1) transport, ER membrane-Golgi membrane, no gene assigned.
- 1-phosphatidyl-1D-myo-inositol (1-18:0, 2-18:1) [endoplasmic reticulum membrane] <=> 1-phosphatidyl-1D-myo-inositol (1-18:0, 2-18:1) [Golgi membrane]. 1-phosphatidyl-1D-myo-inositol (1-18:0, 2-18:1) transport, ER membrane-Golgi membrane, no gene assigned.
- 1-phosphatidyl-1D-myo-inositol (1-18:1, 2-18:1) [endoplasmic reticulum membrane] <=> 1-phosphatidyl-1D-myo-inositol (1-18:1, 2-18:1) [Golgi membrane]. 1-phosphatidyl-1D-myo-inositol (1-18:1, 2-18:1) transport, ER membrane-Golgi membrane, no gene assigned.